KBase model GCF_000195835.1: Phenylalanine metabolism
Organism: Mycobacterium tuberculosis variant bovis AF2122/97
5 reactions and 9 genes.
The model file names no subsystems; reactions are grouped by the subsystem or pathway that their identifiers have in BiGG, VMH, KEGG or MetaCyc, so a group may be only a fragment of its pathway.

1. 2-phenylacetamide amidohydrolase (rxn01843_c0), EC 3.5.1.4
   H2O + H+ + 2-Phenylacetamide <-> NH3 + PACT  (cytosol)
   Genes: Mb0490c

2. (S)-3-hydroxyacyl-CoA:NAD+ oxidoreductase (rxn04750_c0), EC 1.1.1.157, 1.1.1.35
   NAD + 4 H+ + (3S)-3-Hydroxyadipyl-CoA <-> NADH + 3-Oxoadipyl-CoA  (cytosol)
   Genes: Mb0477 and Mb1176 and Mb0883

3. 4-hydroxy-2-oxopentanoate pyruvate-lyase (acetaldehyde-forming) (rxn00540_c0), EC 4.1.3.39
   Pyruvate + Acetaldehyde <-> 4-Hydroxy-2-oxovalerate  (cytosol)
   Genes: Mb3498c and Mb3564c

4. 2-oxopent-4-enoate hydratase (rxn01893_c0), EC 4.2.1.80
   H2O + Oxopent-4-enoate -> 4-Hydroxy-2-oxovalerate  (cytosol)
   Genes: Mb3566c

5. L-Phenylalanine:2-oxoglutarate aminotransferase (rxn00493_c0), EC 2.6.1.1, 2.6.1.5, 2.6.1.57
   2-Oxoglutarate + L-Phenylalanine <-> L-Glutamate + Phenylpyruvate  (cytosol)
   Genes: Mb1626 and Mb3800